Phenylalanine metabolism in Klebsiella pneumoniae VAKPC276
Subsystem of AGORA2 Klebsiella pneumoniae VAKPC276, a genome-scale metabolic model of Klebsiella pneumoniae VAKPC276, version 2.01. It holds 28 reactions and 53 genes.
Reactions are grouped by the subsystem they have in other AGORA2 strains.

1. 3-hydroxycinnamate hydroxylase (3HCINNMH), EC 1.14.13.-
   3-hydroxycinnamic acid + H+ + NADH + O2 => 2,3-dihydroxicinnamic acid + H2O + NAD+  (cytoplasm)
   Genes: HK39_RS25045

2. 2,3-dihydroxycinnamate 1,2-dioxygenase (DHCINDO), EC 1.13.11.16
   2,3-dihydroxicinnamic acid + O2 => H+ + 2-hydroxy-6-ketononatrienedioate  (cytoplasm)
   Genes: HK39_RS25040

3. 2-hydroxy-6-ketononotrienedioate hydrolase (HKNTDH), EC 3.7.1.14
   H2O + 2-hydroxy-6-ketononatrienedioate => Fumarate + H+ + 2-Oxopent-4-enoate  (cytoplasm)
   Genes: HK39_RS25035 or HK39_RS02830

4. 2-oxopent-4-enoate hydratase (OP4ENH), EC 4.2.1.80
   H2O + 2-Oxopent-4-enoate => 4-Hydroxy-2-oxopentanoate  (cytoplasm)
   Genes: HK39_RS25030 or WP_002908598.1

5. 4-hydroxy-2-oxopentanoate aldolase (HOPNTAL), EC 4.1.3.39
   4-Hydroxy-2-oxopentanoate => Acetaldehyde + Pyruvate  (cytoplasm)
   Genes: WP_004151836.1 or HK39_RS25020 or HK39_RS25020 or WP_004151836.1

6. 3-(3-hydroxy-phenyl)propionate hydroxylase (3HPPPNH), EC 1.14.13.-
   3-(3-hydroxy-phenyl)propionate + H+ + NADH + O2 => 3-(2,3-Dihydroxyphenyl)propanoate + H2O + NAD+  (cytoplasm)
   Genes: HK39_RS25045

7. 2,3-dihydroxypheylpropionate 1,2-dioxygenase (HPPPNDO), EC 1.13.11.16
   3-(2,3-Dihydroxyphenyl)propanoate + O2 => H+ + 2-Hydroxy-6-oxonona-2,4-diene-1,9-dioate  (cytoplasm)
   Genes: HK39_RS25040

8. 2-hydroxy-6-ketonona-2,4-dienedioic acid hydrolase (HKNDDH), EC 3.7.1.-
   H2O + 2-Hydroxy-6-oxonona-2,4-diene-1,9-dioate => H+ + 2-Oxopent-4-enoate + Succinate  (cytoplasm)
   Genes: HK39_RS25035 or HK39_RS02830

9. 3-deoxy-D-arabino-heptulosonate 7-phosphate synthetase (DDPA), EC 4.1.2.15
   D-Erythrose 4-phosphate + H2O + Phosphoenolpyruvate => 2-Dehydro-3-deoxy-D-arabino-heptonate 7-phosphate + phosphate  (cytoplasm)
   Genes: (HK39_RS20600 or HK39_RS25270 or HK39_RS10345) and unknown genes

10. 3-dehydroquinate synthase (DHQS), EC 4.2.3.4
   2-Dehydro-3-deoxy-D-arabino-heptonate 7-phosphate => 3-Dehydroquinate + phosphate  (cytoplasm)
   Genes: WP_002920264.1 or HK39_RS13810

11. 3-dehydroquinate dehydratase, irreversible (DHQTi), EC 4.2.1.10
   3-Dehydroquinate => 3-Dehydroshikimate + H2O  (cytoplasm)
   Genes: HK39_RS22255 or HK39_RS13455 or WP_002918732.1

12. shikimate dehydrogenase (SHK3Dr), EC 1.1.1.25
   3-Dehydroshikimate + H+ + NADPH <=> NADP+ + Shikimate  (cytoplasm)
   Genes: HK39_RS09100 or HK39_RS25075 or HK39_RS23620 or HK39_RS22245 or WP_002884583.1 or WP_002891619.1 or WP_002908801.1 or HK39_RS10895 or WP_002888460.1 or WP_002919126.1

13. shikimate kinase (SHKK), EC 2.7.1.71
   ATP + Shikimate => ADP + H+ + Shikimate 5-phosphate  (cytoplasm)
   Genes: HK39_RS13805 or WP_002890276.1 or HK39_RS23335 or WP_002920267.1

14. 3-phosphoshikimate 1-carboxyvinyltransferase (PSCVT), EC 2.5.1.19
   Phosphoenolpyruvate + Shikimate 5-phosphate <=> 5-O-(1-Carboxyvinyl)-3-phosphoshikimate + phosphate  (cytoplasm)
   Genes: HK39_RS22850

15. chorismate synthase (CHORS), EC 4.2.3.5
   5-O-(1-Carboxyvinyl)-3-phosphoshikimate => chorismate + phosphate  (cytoplasm)
   Genes: WP_002913342.1 or HK39_RS18975

16. chorismate mutase (CHORM), EC 5.4.99.5
   chorismate => Prephenate  (cytoplasm)

17. L-arogenate aminotransferase (LAGAT)
   L-Arogenate + 2-Oxoglutarate <=> L-glutamate + Prephenate  (cytoplasm)
   Genes: WP_004174227.1 or HK39_RS14880

18. Phenylalanine Transaminase (PHETA1), EC 2.6.1.1, 2.6.1.42, 2.6.1.5, 2.6.1.57, 2.6.1.58, 2.6.1.9
   2-Oxoglutarate + L-phenylalanine <=> L-glutamate + keto-phenylpyruvate  (cytoplasm)
   Genes: HK39_RS11105 or HK39_RS14195 or (unknown gene and (WP_002912220.1 or HK39_RS17770))

19. Phenylpyruvate:Oxygen Oxidoreductase (Hydroxylating, Decarboxylating) (PPOR), EC 1.13.11.27
   O2 + keto-phenylpyruvate => 2-Hydroxyphenylacetate + CO2  (cytoplasm)
   Genes: WP_004151843.1 or HK39_RS25085 or HK39_RS25085 or WP_004151843.1

20. L-arogenate:2-oxoglutarate aminotransferase (LARGNAT), EC 2.6.1.57
   L-Arogenate + Oxaloacetate <=> L-aspartate + Prephenate  (cytoplasm)
   Genes: HK39_RS11105 or HK39_RS14195 or HK39_RS03425 or HK39_RS25820

21. prephenate dehydratase (PPNDH), EC 4.2.1.51
   H+ + Prephenate => CO2 + H2O + keto-phenylpyruvate  (cytoplasm)
   Genes: HK39_RS20615

22. Quinate:NAD+ 5-oxidoreductase (QUI5OR)
   NAD+ + Quinate <=> 3-Dehydroquinate + H+ + NADH  (cytoplasm)
   Genes: WP_002907558.1

23. Melilotate 3-monooxygenase (MELTOX), EC 1.14.13.4
   H+ + Melilotate + NADH + O2 => 3-(2,3-Dihydroxyphenyl)propanoate + H2O + NAD+  (cytoplasm)
   Genes: HK39_RS25045

24. L-Phenylalanine Carboxy-Lyase (PHYCBOXL), EC 4.1.1.28, 4.1.1.53
   H+ + L-phenylalanine => CO2 + 2-phenylethanamine  (cytoplasm)
   Genes: HK39_RS20330 or WP_004151857.1

25. L-Phenylalanine ammonia-lyase (PhAL)
   L-phenylalanine <=> trans-Cinnamate + Ammonium  (cytoplasm)
   Genes: HK39_RS10200 or WP_002895420.1

26. Quinate:pyrroloquinoline-quinone 5-oxidoreductase (QUIDH), EC 1.1.99.25
   Pyrroloquinoline-quinone + Quinate => 3-Dehydroquinate + Reduced pyrroloquinoline-quinone  (cytoplasm)
   Genes: HK39_RS15135

27. Phenylacetaldehyde:NAD+ Oxidoreductase Phenylalanine Metabolism Styrene Degradation (r0545), EC 1.2.1.5
   H2O + NAD+ + phenylacetaldehyde => 2 H+ + NADH + phenylacetate  (cytoplasm)
   Genes: WP_004151587.1 or HK39_RS14305

28. Phenylacetate Coenzyme A Ligase (PACCOAL), EC 6.2.1.30
   ATP + CoA + phenylacetate => AMP + phenylacetyl-CoA(4-) + Diphosphate  (cytoplasm)
   Genes: HK39_RS03355

Genes: HK39_RS25045, WP_002913342.1, HK39_RS18975, HK39_RS20600, HK39_RS25270, HK39_RS10345, HK39_RS25040, WP_002920264.1, HK39_RS13810, HK39_RS22255, HK39_RS13455, WP_002918732.1, HK39_RS25035, HK39_RS02830, WP_004151836.1, HK39_RS25020, WP_004174227.1, HK39_RS14880, HK39_RS11105, HK39_RS14195, HK39_RS03425, HK39_RS25820, HK39_RS25030, WP_002908598.1, HK39_RS03355, WP_002912220.1, HK39_RS17770, HK39_RS20330, WP_004151857.1, HK39_RS20615, WP_004151843.1, HK39_RS25085, HK39_RS22850, HK39_RS10200, WP_002895420.1, WP_002907558.1, HK39_RS15135, HK39_RS09100, HK39_RS25075, HK39_RS23620, HK39_RS22245, WP_002884583.1, WP_002891619.1, WP_002908801.1, HK39_RS10895, WP_002888460.1, WP_002919126.1, HK39_RS13805, WP_002890276.1, HK39_RS23335, WP_002920267.1, WP_004151587.1, HK39_RS14305